EMBL GEMs Campylobacter ureolyticus RIGS 9880: genome-scale metabolic model of Campylobacter ureolyticus RIGS 9880
Built automatically with CarveMe from the RefSeq genome (Machado et al. 2018, PMID 30192979).

The model has 968 reactions, 803 metabolites and 405 genes. Metabolites by compartment: cytosol 562, periplasm 145, extracellular space 96.
The model file names no subsystems; reactions are grouped by the subsystem or pathway that their identifiers have in BiGG, VMH, KEGG or MetaCyc, so a group may be only a fragment of its pathway.

Subsystems (reactions, genes):
- Exchange and demand reactions: 98, 0
- Cell Envelope Biosynthesis: 80, 20
- Transport, Inner Membrane: 77, 18
- Cofactor and Prosthetic Group Biosynthesis: 75, 64
- Glycerophospholipid metabolism: 70, 5
- Transport, Outer Membrane Porin: 56, 3
- Nucleotide Salvage Pathway: 46, 21
- Transport: 39, 30
- Lipopolysaccharide Biosynthesis / Recycling: 34, 16
- Transport, extracellular: 28, 13
- Inorganic Ion Transport and Metabolism: 25, 18
- Tyrosine, Tryptophan, and Phenylalanine Metabolism: 19, 17
- Purine and Pyrimidine Biosynthesis: 17, 17
- Methionine Metabolism: 16, 7
- Valine, leucine, and isoleucine metabolism: 15, 10
- Murein Recycling: 14, 8
- Arginine and proline metabolism: 14, 10
- Threonine and Lysine Metabolism: 13, 14
- Alternate Carbon Metabolism: 12, 14
- Membrane Lipid Metabolism: 12, 10
- Glycolysis / Gluconeogenesis: 11, 10
- Vitamins and Cofactor Biosynthesis: 10, 8
- Folate Metabolism: 10, 5
- Transport, Outer Membrane: 9, 1
- Glycine and Serine Metabolism: 9, 8
- Histidine metabolism: 9, 6
- Membrane Metabolism: 9, 0
- Alanine and Aspartate Metabolism: 7, 5
- Reactions with no subsystem: 7, 3
- Amino acids and related molecules: 7, 5
- Murein Biosynthesis: 7, 6
- Citric Acid Cycle: 6, 8
- Pentose phosphate pathway: 6, 5
- Nitrogen metabolism: 5, 4
- Cysteine Metabolism: 5, 7
- Oxidative Phosphorylation: 5, 3
- Anaplerotic Reactions: 5, 4
- Amino Acid Metabolism: 4, 4
- Fatty Acid Metabolism: 4, 0
- Glutamate metabolism: 4, 3
- Pyruvate metabolism: 3, 3
- Riboflavin metabolism: 3, 3
- Lysine biosynthesis: 3, 2
- Respiratory chain: 3, 8
- Fatty acid synthesis: 3, 4
- Aromatic Compound degradation: 3, 0
- Folate biosynthesis: 3, 1
- Pyrimidine catabolism: 3, 1
- Energy Metabolism: 3, 1
- TCA cycle: 3, 9
- PHAs Metabolism: 2, 0
- Thiamine metabolism: 2, 1
- Sulfur metabolism: 2, 1
- Glycerolipid Synthesis: 2, 1
- Pyrimidine metabolism: 2, 2
- Nitrite metabolism: 2, 2
- Biomass and maintenance functions: 2, 2
- Respiration: 2, 2
- IMP Biosynthesis: 1, 1
- Stickland Reaction: 1, 1
- ROS Detoxification: 1, 1
- Nucleotide Metabolism: 1, 1
- UTP/CTP de novo Synthesis: 1, 1
- Fatty acid activation: 1, 0
- Methane metabolism: 1, 2
- Wood Ljungadhl Pathway: 1, 2
- Putative Transporters: 1, 0
- Glycerolipid metabolism: 1, 0
- Glyoxylate Metabolism: 1, 1
- Glyoxylate and dicarboxylate metabolism: 1, 1
- Butanoate metabolism: 1, 1
- Central Metabolism: 1, 1
- Polyprenyl Metabolism: 1, 1
- Nicotinate and nicotinamide metabolism: 1, 1
- Nitrate Reduction Pathway: 1, 0
- Propanoate metabolism: 1, 0
- Nucleotides: 1, 1
- FUM transport: 1, 3
- Glycine, serine, alanine, and threonine metabolism: 1, 0
- Nucleotide interconversion: 1, 1
- Tryptophan metabolism: 1, 1

Biomass reaction Biomass reaction: 0.000215957 10-Formyltetrahydrofolate + 0.497466 L-Alanine + 0.000215957 S-Adenosyl-L-methionine + 0.286451 L-Arginine + 0.233442 L-Asparagine + 0.233442 L-Aspartate + 52.4155 ATP + 0.00504062 Calcium + 0.00504062 Chloride + 0.000557809 Coenzyme A + 9.68419e-05 Co2+ + 0.129292 CTP + 0.000686609 Cu2+ + 0.0886878 L-Cysteine + 0.0253397 DATP + 0.0261638 DCTP + 0.0261638 DGTP + 0.0253397 DTTP + 0.000215957 Flavin adenine dinucleotide oxidized + 0.00650293 Fe2+ + 0.00756142 Fe3+ + 0.254849 L-Glutamine + 0.254849 L-Glutamate + 0.59329 Glycine + 0.208303 GTP + 47.0666 H2O + 0.0917461 L-Histidine + 0.281354 L-Isoleucine + 0.189029 Potassium + 0.436303 L-Leucine + 0.332324 L-Lysine + 0.148832 L-Methionine + 0.00840103 Magnesium + 0.000215957 5,10-Methylenetetrahydrofolate + 0.000669178 Mn2+ + 9.68419e-05 Menaquinol 8 + 0.00177318 Nicotinamide adenine dinucleotide + 0.000432883 Nicotinamide adenine dinucleotide phosphate + 0.179414 L-Phenylalanine + 0.214074 L-Proline + 0.000215957 Pyridoxal 5'-phosphate + 0.000215957 Riboflavin + 0.208977 L-Serine + 0.004201 Sulfate + 0.000215957 5,6,7,8-Tetrahydrofolate + 0.000215957 Thiamine diphosphate + 0.245675 L-Threonine + 0.0550478 L-Tryptophan + 0.133541 L-Tyrosine + 0.0968419 Undecaprenyl-diphospho-N-acetylmuramoyl-(N-acetylglucosamine)-L-ala-D-glu-meso-2,6-diaminopimeloyl-D-ala-D-ala + 0.139553 UTP + 0.409798 L-Valine + 0.000330231 Zinc => 52.2462 ADP + 52.2462 H+ + 52.242 Phosphate + 0.749462 Diphosphate